Organism: Pseudomonas aeruginosa
Category: Metabolite Pathway / Metabolic
Propagated by homology from SMP0002026

Description
Phospholipids are membrane components in P. aeruginosa. All phospholipids contain sn-glycerol-3-phosphate esterified with fatty acids at the sn-1 and sn-2 positions. The reaction starts from a glycerone phosphate (dihydroxyacetone phosphate) produced in glycolysis. The glycerone phosphate is transformed into an sn-glycerol 3-phosphate (glycerol 3 phosphate) by NADPH-driven glycerol-3-phosphate dehydrogenase. sn-Glycerol 3-phosphate is transformed to a 1-acyl-sn-glycerol 3-phosphate (lysophosphatidic acid). This can be achieved by an sn-glycerol-3-phosphate acyltransferase that interacts either with a long-chain acyl-CoA or with an acyl-[acp]. The 1-acyl-sn-glycerol 3-phosphate is transformed into a 1,2-diacyl-sn-glycerol 3-phosphate (phosphatidic acid) through a 1-acylglycerol-3-phosphate O-acyltransferase. This compound is then converted into a CPD-diacylglycerol through a CTP phosphatidate cytididyltransferase. CPD-diacylglycerol can be transformed either into an L-1-phosphatidylserine or an L-1-phosphatidylglycerol-phosphate through a phosphatidylserine synthase or a phosphatidylglycerophosphate synthase, respectively. The L-1-phosphatidylserine transforms into L-1-phosphatidylethanolamine through a phosphatidylserine decarboxylase. On the other hand, L-1-phosphatidylglycerol-phosphate gets transformed into an L-1-phosphatidyl-glycerol through a phosphatidylglycerophosphatase. These 2 products combine to produce a cardiolipin and an ethanolamine. The L-1 phosphatidyl-glycerol can also interact with cardiolipin synthase resulting in a glycerol and a cardiolipin.

Reactions
1. Dihydroxyacetone phosphate + Hydrogen Ion + NADPH => NADP + Glycerol 3-phosphate; enzyme: glycerol-3-phosphate dehydrogenase (aerobic); EC 1.1.1.94
2. Glycerol 3-phosphate + CDP-DG(16:0/17:0cycw7) => Cytidine monophosphate + Hydrogen Ion + PGP(16:0/17:0cycw7); EC 2.7.8.5
3. Water + PGP(16:0/17:0cycw7) => PG(16:0/17:0cycw7) + Phosphate; enzyme: phosphatidylglycerophosphatase
4. PG(16:0/17:0cycw7) + PG(18:1(9Z)/16:0) => Glycerol + CL(18:1(9Z)/16:0/16:0/17:0cycw7); enzyme: cardiolipin synthase (clsA); EC 2.7.8.-
5. acyl-[acp] + Glycerol 3-phosphate => a holo-[acyl-carrier protein] + LPA(18:1(9Z)/0:0); enzyme: Glycerol-3-phosphate acyltransferase (plsB); EC 2.3.1.15
6. LPA(18:1(9Z)/0:0) + acyl-[acp] => a holo-[acyl-carrier protein] + PA(18:1(9Z)/16:0); EC 2.3.1.51
7. PA(18:1(9Z)/16:0) + Cytidine triphosphate + Hydrogen Ion => CDP-DG(18:1(9Z)/16:0) + Pyrophosphate
8. CDP-DG(18:1(9Z)/16:0) + L-Serine => Cytidine monophosphate + Hydrogen Ion + PS(18:1(9Z)/16:0)
9. Hydrogen Ion + PS(18:1(9Z)/16:0) => PE(18:1(9Z)/16:0) + Carbon dioxide; enzyme: Phosphatidylserine decarboxylase proenzyme (psd)
10. PE(18:1(9Z)/16:0) + PG(16:0/17:0cycw7) => Ethanolamine + CL(18:1(9Z)/16:0/16:0/17:0cycw7)
11. LPA(18:1(9Z)/0:0) + Palmityl-CoA => Coenzyme A + PA(18:1(9Z)/16:0)
12. Oleoyl-CoA + Glycerol 3-phosphate => Coenzyme A + LPA(18:1(9Z)/0:0); enzyme: Glycerol-3-phosphate acyltransferase (plsB)

Linked pathways
Glycolysis and Pyruvate Dehydrogenase (SMP0000807) via Dihydroxyacetone phosphate

Proteins
Cardiolipin synthase A (clsA, B7V5T6); acyl-[acp]; Phosphatidylserine decarboxylase proenzyme (psd, A6VD70); Glycerol-3-phosphate acyltransferase (plsB, B7V2U0)

Metabolites
CDP-DG(16:0/17:0cycw7); CDP-DG(18:1(9Z)/16:0); CL(18:1(9Z)/16:0/16:0/17:0cycw7); Carbon dioxide; Coenzyme A; Cytidine monophosphate; Cytidine triphosphate; Dihydroxyacetone phosphate; Ethanolamine; Glycerol; Glycerol 3-phosphate; Hydrogen Ion; L-Serine; LPA(18:1(9Z)/0:0); NADP; NADPH; Oleoyl-CoA; PA(18:1(9Z)/16:0); PE(18:1(9Z)/16:0); PG(16:0/17:0cycw7); PG(18:1(9Z)/16:0); PGP(16:0/17:0cycw7); PS(18:1(9Z)/16:0); Palmityl-CoA; Phosphate; Pyrophosphate; Water; a holo-[acyl-carrier protein]

References
PMID 17038190, PMID 28767643, PMID 8654980, PMID 10984043, PMID 19047519

Pathway: Phospholipid Biosynthesis CL(18:1(9Z)/16:0/16:0/17:0cycw7) (SMP0122213, PW123521)